AGORA2 Bacteroides vulgatus ERR1204045: Pentose and glucuronate interconversions
Organism: Bacteroides vulgatus ERR1204045
13 reactions and 16 genes.

1. arabinose-5-phosphate isomerase (A5PISO), EC 5.3.1.13
   D-ribulose 5-phosphate(2-) <=> D-Arabinose 5-phosphate  (cytosol)
   Genes: ERR1204045.contigs.RAST.CDS.2750

2. L-arabinitol:NADP oxidoreductase (ABTOXy), EC 1.1.1.21
   L-arabinitol + NADP+ <=> L-arabinose + H+ + NADPH  (cytosol)
   Genes: ERR1204045.contigs.RAST.CDS.4456

3. L-arabinose isomerase (ARAI), EC 5.3.1.4
   L-arabinose <=> L-Ribulose  (cytosol)
   Genes: ERR1204045.contigs.RAST.CDS.4515

4. altronate hydrolase (ALTRH), EC 4.2.1.7
   D-Altronate => 2-Dehydro-3-deoxy-D-gluconate + H2O  (cytosol)
   Genes: ERR1204045.contigs.RAST.CDS.2667

5. 2-dehydro-3-deoxygluconokinase (DDGLK), EC 2.7.1.178, 2.7.1.45
   2-Dehydro-3-deoxy-D-gluconate + ATP => 2-Dehydro-3-deoxy-D-gluconate 6-phosphate + ADP + H+  (cytosol)
   Genes: ERR1204045.contigs.RAST.CDS.2669 or ERR1204045.contigs.RAST.CDS.2361 or ERR1204045.contigs.RAST.CDS.2869 or ERR1204045.contigs.RAST.CDS.2870

6. glucuronate isomerase (D-glucuronate) (GUI1), EC 5.3.1.12
   D-glucuronate <=> D-Fructuronate  (cytosol)
   Genes: ERR1204045.contigs.RAST.CDS.448

7. Mannonate oxidoreductase (MANAO), EC 1.1.1.57
   D-Mannonate + NAD+ <=> D-Fructuronate + H+ + NADH  (cytosol)
   Genes: ERR1204045.contigs.RAST.CDS.2760

8. glucuronate isomerase (D-galacturonate) (GUI2), EC 5.3.1.12
   D-Galacturonate <=> D-Tagaturonate  (cytosol)
   Genes: ERR1204045.contigs.RAST.CDS.448

9. tagaturonate reductase (TAGURr), EC 1.1.1.58
   D-Altronate + NAD+ <=> H+ + NADH + D-Tagaturonate  (cytosol)
   Genes: ERR1204045.contigs.RAST.CDS.449

10. D-mannonate hydrolyase (MNNH), EC 4.2.1.8
   D-Mannonate => 2-Dehydro-3-deoxy-D-gluconate + H2O  (cytosol)
   Genes: ERR1204045.contigs.RAST.CDS.2641 or ERR1204045.contigs.RAST.CDS.2759

11. L-ribulose-phosphate 4-epimerase (RBP4E), EC 5.1.3.4
   L-Ribulose 5-phosphate <=> D-xylulose 5-phosphate(2-)  (cytosol)
   Genes: ERR1204045.contigs.RAST.CDS.4516

12. Rhamnulokinase (RMK2), EC 2.7.1.5
   ATP + L-xylulose <=> ADP + H+ + L-Xylulose 1-phosphate  (cytosol)
   Genes: ERR1204045.contigs.RAST.CDS.866

13. xylose isomerase (XYLI1), EC 5.3.1.5
   aldehydo-D-xylose <=> D-xylulose  (cytosol)
   Genes: ERR1204045.contigs.RAST.CDS.3616

Genes: ERR1204045.contigs.RAST.CDS.2750, ERR1204045.contigs.RAST.CDS.4456, ERR1204045.contigs.RAST.CDS.2667, ERR1204045.contigs.RAST.CDS.4515, ERR1204045.contigs.RAST.CDS.2669, ERR1204045.contigs.RAST.CDS.2361, ERR1204045.contigs.RAST.CDS.2869, ERR1204045.contigs.RAST.CDS.2870, ERR1204045.contigs.RAST.CDS.448, ERR1204045.contigs.RAST.CDS.2760, ERR1204045.contigs.RAST.CDS.2641, ERR1204045.contigs.RAST.CDS.2759, ERR1204045.contigs.RAST.CDS.4516, ERR1204045.contigs.RAST.CDS.866, ERR1204045.contigs.RAST.CDS.449, ERR1204045.contigs.RAST.CDS.3616